Pyrimidine metabolism in Escherichia coli O6:K15:H31 (strain 536 / UPEC)
Subsystem of Path2Models BMID000000141839, a genome-scale metabolic model of Escherichia coli O6:K15:H31 (strain 536 / UPEC). It holds 94 reactions and 104 genes.
The model assigns no subsystems; reactions are grouped by the KEGG pathway of their KEGG reaction, so a group may be only a fragment of its pathway. Arrows are two-way because the pipeline did not curate directions.

1. ATP:UMP phosphotransferase, EC 2.7.4.14, 2.7.4.22, 2.7.4.25, 2.7.4.4
   UDP + ADP <=> ATP + UMP(2-)  (intracellular)
   Genes: ECP_0179 or ECP_0921 or MetaCyc_GIY5_177_MONOMER or MetaCyc_GIY5_926_MONOMER

2. UMP:diphosphate phospho-alpha-D-ribosyltransferase, EC 2.4.2.9
   uracil + 5-phosphoribosyl diphosphate <=> diphosphate(3-) + UMP(2-)  (intracellular)
   Genes: ECP_2500 or MetaCyc_GIY5_2514_MONOMER

3. Orotidine-5'-phosphate:diphosphate phospho-alpha-D-ribosyl-transferase, EC 2.4.2.10
   orotate + 5-phosphoribosyl diphosphate <=> diphosphate(3-) + orotidine 5'-phosphate(3-)  (intracellular)
   Genes: ECP_3740 or MetaCyc_GIY5_3769_MONOMER

4. orotidine-5'-phosphate carboxy-lyase (UMP-forming), EC 4.1.1.23
   H(+) + orotidine 5'-phosphate(3-) <=> CO(2) + UMP(2-)  (intracellular)
   Genes: ECP_1334 or MetaCyc_GIY5_1343_MONOMER

5. N-Carbamoyl-beta-alanine amidohydrolase, EC 3.5.1.6
   2 H(+) + H2O + N-carbamoyl-beta-alaninate <=> CO(2) + beta-alanine zwitterion + NH4(+)  (intracellular)

6. CTP aminohydrolase, EC 3.5.4.13
   H(+) + H2O + CTP(3-) <=> UTP (3-) + NH4(+)  (intracellular)
   Genes: ECP_2105

7. UTP:ammonia ligase (ADP-forming), EC 6.3.4.2
   2 H(+) + CTP(3-) + ADP + phosphate <=> UTP (3-) + NH4(+) + ATP  (intracellular)
   Genes: ECP_2761

8. Cytidine aminohydrolase, EC 3.5.4.5
   H(+) + H2O + cytidine <=> NH4(+) + uridine  (intracellular)
   Genes: ECP_2182 or MetaCyc_GIY5_2194_MONOMER

9. Cytosine aminohydrolase, EC 3.5.4.1
   H(+) + H2O + cytosine <=> NH4(+) + uracil  (intracellular)
   Genes: ECP_0412 or MetaCyc_GIY5_413_MONOMER

10. dCTP aminohydrolase, EC 3.5.4.13, 3.5.4.14
   H(+) + H2O + dCTP(3-) <=> NH4(+) + dUTP(3-)  (intracellular)
   Genes: ECP_2105 or MetaCyc_GIY5_2117_MONOMER

11. dUTP:uridine 5'-phosphotransferase, EC 2.7.1.48
   2 H(+) + dUDP + UMP(2-) <=> uridine + dUTP(3-)  (intracellular)
   Genes: ECP_2106

12. dUTP:cytidine 5'-phosphotransferase, EC 2.7.1.48
   2 H(+) + CMP + dUDP <=> cytidine + dUTP(3-)  (intracellular)
   Genes: ECP_2106

13. ATP:cytidine 5'-phosphotransferase, EC 2.7.1.-, 2.7.1.48, 2.7.1.76
   H(+) + CMP + ADP <=> ATP + cytidine  (intracellular)
   Genes: ECP_2106

14. UTP:cytidine 5'-phosphotransferase, EC 2.7.1.48
   2 H(+) + UDP + CMP <=> UTP (3-) + cytidine  (intracellular)
   Genes: ECP_2106

15. GTP:cytidine 5'-phosphotransferase, EC 2.7.1.-, 2.7.1.48
   H(+) + cytidine + GTP <=> H(+) + GDP(2-) + CMP  (intracellular)
   Genes: ECP_2106

16. GTP:uridine 5'-phosphotransferase, EC 2.7.1.48
   H(+) + uridine + GTP <=> H(+) + GDP(2-) + UMP(2-)  (intracellular)
   Genes: ECP_2106 or MetaCyc_GIY5_2118_MONOMER

17. ATP:uridine 5'-phosphotransferase, EC 2.7.1.48
   H(+) + ADP + UMP(2-) <=> uridine + ATP  (intracellular)
   Genes: ECP_2106 or MetaCyc_GIY5_2118_MONOMER

18. UTP:uridine 5'-phosphotransferase, EC 2.7.1.48
   2 H(+) + UDP + UMP(2-) <=> UTP (3-) + uridine  (intracellular)
   Genes: ECP_2106

19. ITP:uridine 5'-phosphotransferase, EC 2.7.1.48
   2 H(+) + UMP(2-) + IDP <=> uridine + ITP(3-)  (intracellular)
   Genes: ECP_2106

20. ITP:cytidine 5'-phosphotransferase, EC 2.7.1.48
   2 H(+) + CMP + IDP <=> cytidine + ITP(3-)  (intracellular)
   Genes: ECP_2106

21. dATP:cytidine 5'-phosphotransferase, EC 2.7.1.48
   H(+) + CMP + dADP <=> dATP + cytidine  (intracellular)
   Genes: ECP_2106

22. dGTP:cytidine 5'-phosphotransferase, EC 2.7.1.48
   2 H(+) + CMP + dGDP <=> cytidine + dGTP(3-)  (intracellular)
   Genes: ECP_2106

23. dTTP:cytidine 5'-phosphotransferase, EC 2.7.1.48
   2 H(+) + dTDP + CMP <=> cytidine + dTTP(3-)  (intracellular)
   Genes: ECP_2106

24. dCTP:cytidine 5'-phosphotransferase, EC 2.7.1.48
   2 H(+) + CMP + dCDP <=> cytidine + dCTP(3-)  (intracellular)
   Genes: ECP_2106

25. Cytidine-5'-monophosphate phosphohydrolase, EC 3.1.3.1, 3.1.3.2, 3.1.3.5
   H2O + CMP <=> cytidine + phosphate  (intracellular)
   Genes: ECP_0541 or ECP_2330 or ECP_2726 or ECP_4154 or ECP_4757

26. Cytidine ribohydrolase, EC 3.2.2.1, 3.2.2.3, 3.2.2.8
   H2O + cytidine <=> beta-D-ribose + cytosine  (intracellular)
   Genes: ECP_2202

27. Cytidine:orthophosphate alpha-D-ribosyltransferase, EC 2.4.2.2
   cytidine + phosphate <=> alpha-D-ribose 1-phosphate(2-) + cytosine  (intracellular)
   Genes: ECP_2202

28. Uridine:phosphate alpha-D-ribosyltransferase, EC 2.4.2.2, 2.4.2.3
   uridine + phosphate <=> uracil + alpha-D-ribose 1-phosphate(2-)  (intracellular)
   Genes: ECP_4040 or MetaCyc_GIY5_4072_MONOMER

29. deoxyuridine:orthophosphate 2-deoxy-D-ribosyltransferase, EC 2.4.2.1, 2.4.2.2, 2.4.2.23, 2.4.2.4
   2'-deoxyuridine + phosphate <=> uracil + 2-deoxy-alpha-D-ribose 1-phosphate(2-)  (intracellular)
   Genes: ECP_4768 or ECP_4766 or MetaCyc_GIY5_4756_MONOMER

30. thymidine:phosphate deoxy-alpha-D-ribosyltransferase, EC 2.4.2.2, 2.4.2.4
   thymidine + phosphate <=> thymine + 2-deoxy-alpha-D-ribose 1-phosphate(2-)  (intracellular)
   Genes: ECP_4766 or MetaCyc_GIY5_4756_MONOMER

31. 5-Methylcytosine aminohydrolase, EC 3.5.4.1
   H(+) + H2O + 5-methylcytosine <=> NH4(+) + thymine  (intracellular)
   Genes: ECP_0412

32. Deoxycytidine aminohydrolase, EC 3.5.4.14, 3.5.4.5
   H(+) + H2O + 2'-deoxycytidine <=> NH4(+) + 2'-deoxyuridine  (intracellular)
   Genes: ECP_2182 or MetaCyc_GIY5_2194_MONOMER

33. ATP:deoxyuridine 5'-phosphotransferase, EC 2.7.1.21, 2.7.1.76
   H(+) + dUMP + ADP <=> ATP + 2'-deoxyuridine  (intracellular)
   Genes: ECP_1285 or MetaCyc_GIY5_1294_MONOMER

34. R09983, EC 3.5.1.-
   H(+) + H2O + (Z)-3-aminoacrylate <=> NH4(+) + 3-oxopropanoate  (intracellular)
   Genes: ECP_1008

35. 3-hydroxypropionate:NADP+ oxidoreductase, EC 1.1.1.-, 1.1.1.298
   H(+) + 3-oxopropanoate + NADPH <=> NADP(+) + 3-hydroxypropanoate  (intracellular)
   Genes: ECP_1523 or ECP_1007

36. NADPH:oxidized-thioredoxin oxidoreductase, EC 1.6.4.5, 1.8.1.9
   H(+) + thioredoxin disulfide + NADPH <=> thioredoxin + NADP(+)  (intracellular)
   Genes: ECP_0902 or MetaCyc_GIY5_907_MONOMER

37. 5,6-Dihydrothymine:NADP+ oxidoreductase, EC 1.3.1.2
   H(+) + thymine + NADPH <=> NADP(+) + 5,6-dihydrothymine  (intracellular)
   Genes: MetaCyc_GIY5_2198_MONOMER

38. 5,6-Dihydrothymine amidohydrolase, EC 3.5.2.2
   H2O + 5,6-dihydrothymine <=> H(+) + 3-ureido-isobutyrate  (intracellular)
   Genes: ECP_2867 or MetaCyc_GIY5_2889_MONOMER

39. 5,6-Dihydrothymine:NAD+ oxidoreductase, EC 1.3.1.1
   H(+) + NADH(2-) + thymine <=> 5,6-dihydrothymine + NAD(+)  (intracellular)
   Genes: MetaCyc_GIY5_2198_MONOMER

40. (S)-dihydroorotate:NAD+ oxidoreductase, EC 1.3.1.14, 1.3.3.2, 1.3.99.11
   H(+) + NADH(2-) + orotate <=> (S)-dihydroorotate + NAD(+)  (intracellular)
   Genes: ECP_0950

41. (S)-dihydroorotate amidohydrolase, EC 3.5.2.3
   H2O + (S)-dihydroorotate <=> H(+) + N-carbamoyl-L-aspartate(2-)  (intracellular)
   Genes: ECP_1054 or MetaCyc_GIY5_1061_MONOMER

42. carbamoyl-phosphate:L-aspartate carbamoyltransferase, EC 2.1.3.2
   H(+) + N-carbamoyl-L-aspartate(2-) + phosphate <=> carbamoyl phosphate(2-) + L-aspartate(1-)  (intracellular)
   Genes: ECP_4494 or ECP_4495 or MetaCyc_GIY5_2886_MONOMER or MetaCyc_GIY5_4536_MONOMER or MetaCyc_GIY5_4537_MONOMER

43. hydrogen-carbonate:L-glutamine amido-ligase (ADP-forming, carbamate-phosphorylating), EC 6.3.5.5
   H2O + 2 ATP + L-glutamine zwitterion + bicarbonate <=> 2 H(+) + carbamoyl phosphate(2-) + 2 ADP + L-glutamate + phosphate  (intracellular)
   Genes: ECP_0031 or ECP_0032 or MetaCyc_GIY5_30_MONOMER or MetaCyc_GIY5_31_MONOMER

44. UTP:L-glutamine amido-ligase (ADP-forming), EC 6.3.4.2
   2 H(+) + CTP(3-) + ADP + L-glutamate + phosphate <=> UTP (3-) + H2O + ATP + L-glutamine zwitterion  (intracellular)
   Genes: ECP_2761 or MetaCyc_GIY5_2783_MONOMER

45. UTP:RNA uridylyltransferase, EC 2.7.7.48, 2.7.7.52, 2.7.7.6
   diphosphate(3-) + A 3'-phosphopolynucleotide <=> UTP (3-) + A 3'-phosphopolynucleotide  (intracellular)
   Genes: ECP_3383 or ECP_3747 or ECP_4200 or ECP_4201

46. polyribonucleotide:phosphate uridylyltransferase, EC 2.7.7.8
   UDP + A 3'-phosphopolynucleotide <=> A 3'-phosphopolynucleotide + phosphate  (intracellular)
   Genes: ECP_3252

47. CTP:RNA cytidylyltransferase (DNA-directed), EC 2.7.7.48, 2.7.7.6
   A 3'-phosphopolynucleotide + CTP(3-) <=> diphosphate(3-) + A 3'-phosphopolynucleotide  (intracellular)
   Genes: ECP_3383 or ECP_3747 or ECP_4200 or ECP_4201

48. polyribonucleotide:phosphate cytidylyltransferase, EC 2.7.7.8
   CDP + A 3'-phosphopolynucleotide <=> A 3'-phosphopolynucleotide + phosphate  (intracellular)
   Genes: ECP_3252

49. Deoxycytidine triphosphate:DNA deoxynucleotidyltransferase (DNA-directed), EC 2.7.7.7
   diphosphate(3-) + DNA <=> dCTP(3-) + DNA  (intracellular)
   Genes: ECP_0192 or ECP_0221 or ECP_0531 or ECP_0670 or ECP_1091 or ECP_1786 or ECP_3902 or ECP_4074 or ECP_4508 or ECP_4755

50. dCTP:uridine 5'-phosphotransferase, EC 2.7.1.48
   2 H(+) + dCDP + UMP(2-) <=> uridine + dCTP(3-)  (intracellular)
   Genes: ECP_2106

51. 2'-Deoxyuridine 5'-triphosphate:oxydized-thioredoxin 2'-oxidoreductase, EC 1.17.4.2
   thioredoxin + CTP(3-) <=> thioredoxin disulfide + H2O + dCTP(3-)  (intracellular)
   Genes: ECP_4487

52. ATP:dCDP phosphotransferase, EC 2.7.4.6
   H(+) + ATP + dCDP <=> dCTP(3-) + ADP  (intracellular)
   Genes: ECP_2523 or MetaCyc_GIY5_2536_MONOMER

53. 2'-Deoxyuridine 5'-diphosphate:oxidized-thioredoxin 2'-oxidoreductase, EC 1.17.4.1
   thioredoxin + UDP <=> thioredoxin disulfide + H2O + dUDP  (intracellular)
   Genes: ECP_2277 or ECP_2278 or ECP_2640 or ECP_2641 or MetaCyc_GIY5_2289_MONOMER or MetaCyc_GIY5_2290_MONOMER or MetaCyc_GIY5_2657_MONOMER or MetaCyc_GIY5_2658_MONOMER

54. ATP:dUDP phosphotransferase, EC 2.7.4.6
   H(+) + ATP + dUDP <=> dUTP(3-) + ADP  (intracellular)
   Genes: ECP_2523

55. 2'-Deoxyuridine 5'-triphosphate:oxydized-thioredoxin 2'-oxidoreductase, EC 1.17.4.2
   thioredoxin disulfide + H2O + dUTP(3-) <=> UTP (3-) + thioredoxin  (intracellular)
   Genes: ECP_4487

56. 2'-Deoxycytidine diphosphate:oxidized-thioredoxin 2'-oxidoreductase, EC 1.17.4.1
   thioredoxin + CDP <=> thioredoxin disulfide + H2O + dCDP  (intracellular)
   Genes: ECP_2277 or ECP_2278 or ECP_2640 or ECP_2641

57. ATP:dCMP phosphotransferase, EC 2.7.4.14, 2.7.4.25, 2.7.4.-
   dCDP + ADP <=> dCMP(2-) + ATP  (intracellular)
   Genes: ECP_0921 or MetaCyc_GIY5_926_MONOMER

58. 2'-Deoxycytidine 5'-monophosphate phosphohydrolase, EC 3.1.3.-, 3.1.3.5
   H2O + dCMP(2-) <=> 2'-deoxycytidine + phosphate  (intracellular)
   Genes: ECP_0541 or ECP_2330 or ECP_2726 or ECP_4154 or ECP_4757

59. dCDP nucleotidohydrolase, EC 3.6.1.12, 3.6.1.15, 3.6.1.19, 3.6.1.6, 3.6.1.9
   H2O + dCDP <=> H(+) + dCMP(2-) + phosphate  (intracellular)
   Genes: ECP_0921

60. ATP:UDP phosphotransferase, EC 2.7.4.6
   H(+) + UDP + ATP <=> UTP (3-) + ADP  (intracellular)
   Genes: ECP_2523 or MetaCyc_GIY5_2536_MONOMER

61. Uridine triphosphate pyrophosphohydrolase, EC 3.1.3.31, 3.1.4.1, 3.6.1.19, 3.6.1.23, 3.6.1.8, 3.6.1.9
   H(+) + diphosphate(3-) + UMP(2-) <=> UTP (3-) + H2O  (intracellular)
   Genes: ECP_2762 or ECP_2948

62. UTP phosphohydrolase, EC 3.1.3.31, 3.1.3.8, 3.6.1.15, 3.6.1.28, 3.6.1.3, 3.6.1.39, 3.6.1.5, 3.6.1.6, 3.6.1.9, 3.6.3.44, 3.6.4.1, 3.6.4.12, 3.6.4.13, 3.6.4.2, 3.6.4.8, 3.6.4.9
   H(+) + H(+) + UDP + phosphate <=> UTP (3-) + H2O  (intracellular)

63. dUTP nucleotidohydrolase, EC 3.6.1.19, 3.6.1.23
   H2O + dUTP(3-) <=> H(+) + diphosphate(3-) + dUMP  (intracellular)
   Genes: ECP_3738 or ECP_2948 or MetaCyc_GIY5_3767_MONOMER

64. ATP:dUMP phosphotransferase, EC 2.7.4.14, 2.7.4.22, 2.7.4.25, 2.7.4.4, 2.7.4.9, 2.7.4.-
   dUDP + ADP <=> dUMP + ATP  (intracellular)
   Genes: ECP_1090

65. 5,10-Methylenetetrahydrofolate:dUMP C-methyltransferase, EC 2.1.1.45
   (6R)-5,10-methylenetetrahydrofolate + dUMP <=> dTMP + dihydrofolate(2-)  (intracellular)
   Genes: ECP_2840 or MetaCyc_GIY5_2861_MONOMER

66. ATP:dTMP phosphotransferase, EC 2.7.4.12, 2.7.4.9
   dTDP + ADP <=> dTMP + ATP  (intracellular)
   Genes: ECP_1090 or MetaCyc_GIY5_1097_MONOMER

67. Thymidylate 5'-phosphohydrolase, EC 3.1.3.35, 3.1.3.5
   H2O + dTMP <=> thymidine + phosphate  (intracellular)
   Genes: ECP_0541 or ECP_2330 or ECP_2726 or ECP_4154 or ECP_4757

68. ATP:thymidine 5'-phosphotransferase, EC 2.7.1.21
   H(+) + dTMP + ADP <=> ATP + thymidine  (intracellular)
   Genes: ECP_1285 or MetaCyc_GIY5_1294_MONOMER

69. deoxythymidine triphosphate:DNA deoxynucleotidyltransferase (DNA-directed), EC 2.7.7.7
   diphosphate(3-) + DNA <=> dTTP(3-) + DNA  (intracellular)
   Genes: ECP_0192 or ECP_0221 or ECP_0531 or ECP_0670 or ECP_1091 or ECP_1786 or ECP_3902 or ECP_4074 or ECP_4508 or ECP_4755

70. dTTP:uridine 5'-phosphotransferase, EC 2.7.1.48
   2 H(+) + dTDP + UMP(2-) <=> uridine + dTTP(3-)  (intracellular)
   Genes: ECP_2106

71. ATP:dTDP phosphotransferase, EC 2.7.4.6
   H(+) + dTDP + ATP <=> dTTP(3-) + ADP  (intracellular)
   Genes: ECP_2523 or MetaCyc_GIY5_2536_MONOMER

72. dATP:uridine 5'-phosphotransferase, EC 2.7.1.48
   H(+) + dADP + UMP(2-) <=> dATP + uridine  (intracellular)
   Genes: ECP_2106

73. dGTP:uridine 5'-phosphotransferase, EC 2.7.1.48
   2 H(+) + dGDP + UMP(2-) <=> uridine + dGTP(3-)  (intracellular)
   Genes: ECP_2106

74. Uridine 5'-monophosphate phosphohydrolase, EC 3.1.3.1, 3.1.3.2, 3.1.3.25, 3.1.3.31, 3.1.3.5, 3.1.4.16
   H2O + UMP(2-) <=> uridine + phosphate  (intracellular)
   Genes: ECP_0541 or ECP_2330 or ECP_2726 or ECP_4154 or ECP_4757

75. CTP diphosphohydrolase (diphosphate-forming), EC 3.6.1.-, 3.6.1.19, 3.6.1.8
   H2O + CTP(3-) <=> H(+) + diphosphate(3-) + CMP  (intracellular)
   Genes: ECP_2762 or MetaCyc_GIY5_1712_MONOMER

76. (S)-dihydroorotate:fumarate oxidoreductase, EC 1.3.98.1
   orotate + succinate(2-) <=> (S)-dihydroorotate + fumarate(2-)  (intracellular)
   Genes: ECP_0950 or MetaCyc_GIY5_955_MONOMER

77. (S)-dihydroorotate:quinone oxidoreductase, EC 1.3.5.2
   orotate + a quinol <=> a quinone + (S)-dihydroorotate  (intracellular)
   Genes: ECP_0950

78. 5,6-Dihydrouracil:NAD+ oxidoreductase, EC 1.3.1.1
   H(+) + NADH(2-) + uracil <=> 5,6-dihydrouracil + NAD(+)  (intracellular)
   Genes: MetaCyc_GIY5_2198_MONOMER

79. 5,6-Dihydrouracil amidohydrolase, EC 3.5.2.2
   H2O + 5,6-dihydrouracil <=> H(+) + N-carbamoyl-beta-alaninate  (intracellular)
   Genes: ECP_2867 or MetaCyc_GIY5_2889_MONOMER

80. 5,6-Dihydrouracil:NADP+ oxidoreductase, EC 1.3.1.1, 1.3.1.2
   H(+) + uracil + NADPH <=> NADP(+) + 5,6-dihydrouracil  (intracellular)
   Genes: MetaCyc_GIY5_2198_MONOMER

81. uracil,FMNH2:oxygen oxidoreductase (uracil hydroxylating, ring-opening), EC 1.14.99.46
   H(+) + (Z)-3-ureidoacrylate peracid + flavin mononucleotide <=> uracil + FMNH2 + dioxygen  (intracellular)
   Genes: ECP_1006 or ECP_1011

82. uracil hydro-lyase (adding D-ribose 5-phosphate;pseudouridine-5'-phosphate-forming), EC 3.2.-.-, 4.2.1.70
   H2O + pseudouridine 5'-phosphate(2-) <=> uracil + D-ribose 5-phosphate  (intracellular)
   Genes: ECP_2205 or MetaCyc_GIY5_58_MONOMER or MetaCyc_GIY5_1085_MONOMER or MetaCyc_GIY5_2236_MONOMER or MetaCyc_GIY5_2614_MONOMER or MetaCyc_GIY5_3276_MONOMER or MetaCyc_GIY5_4281_MONOMER

83. UDP-glucose glucophosphohydrolase, EC 3.6.1.45, 3.6.1.8, 3.6.1.9
   H2O + UDP-D-glucose(2-) <=> 2 H(+) + UMP(2-) + alpha-D-glucose 1-phosphate(2-)  (intracellular)
   Genes: ECP_2762

84. UDP phosphohydrolase, EC 3.1.3.31, 3.6.1.15, 3.6.1.22, 3.6.1.42, 3.6.1.5, 3.6.1.6, 3.6.1.9, 3.6.4.9
   UDP + H2O <=> H(+) + UMP(2-) + phosphate  (intracellular)

85. ATP:pseudouridine 5'-phosphotransferase, EC 2.7.1.83
   H(+) + pseudouridine 5'-phosphate(2-) + ADP <=> ATP + pseudouridine  (intracellular)
   Genes: ECP_2200 or ECP_2206 or MetaCyc_GIY5_2218_MONOMER

86. 2',3'-Cyclic UMP 3'-nucleotidohydrolase, EC 3.1.4.16
   H2O + 2',3'-cyclic UMP <=> H(+) + 3'-UMP  (intracellular)
   Genes: ECP_4467

87. 2',3'-Cyclic CMP 3'-nucleotidohydrolase, EC 3.1.4.16
   H2O + 2',3'-cyclic CMP <=> H(+) + 3'-CMP  (intracellular)
   Genes: ECP_4467

88. (Z)-3-ureidoacrylate-peracid amidohydrolase, EC 3.5.1.-, 3.5.1.110
   H2O + (Z)-3-ureidoacrylate peracid <=> H(+) + (Z)-3-aminoperacrylic acid + carbamate  (intracellular)
   Genes: ECP_1010

89. R09982
   (Z)-3-aminoperacrylic acid <=> (Z)-3-aminoacrylate  (intracellular)
   Genes: ECP_1009

90. Ureidoacrylate amidohydrolase, EC 3.5.1.110
   H2O + (Z)-3-ureidoacrylate <=> H(+) + (Z)-3-aminoacrylate + carbamate  (intracellular)
   Genes: ECP_1010

91. ATP:CDP phosphotransferase, EC 2.7.4.3, 2.7.4.6
   H(+) + CDP + ATP <=> CTP(3-) + ADP  (intracellular)
   Genes: ECP_2523 or MetaCyc_GIY5_2536_MONOMER

92. CTP phosphohydrolase, EC 3.1.3.2, 3.1.3.8, 3.1.4.16, 3.1.4.37, 3.6.1.15, 3.6.1.28, 3.6.1.3, 3.6.1.5, 3.6.1.6, 3.6.1.9, 3.6.3.44, 3.6.4.1, 3.6.4.12, 3.6.4.13, 3.6.4.2, 3.6.4.8, 3.6.4.9
   H2O + CTP(3-) <=> H(+) + CDP + phosphate  (intracellular)

93. ATP:CMP phosphotransferase, EC 2.7.4.14, 2.7.4.25, 2.7.4.3
   CDP + ADP <=> ATP + CMP  (intracellular)
   Genes: ECP_0921 or MetaCyc_GIY5_926_MONOMER

94. CDP phosphohydrolase, EC 3.1.3.2, 3.1.3.31, 3.1.4.16, 3.1.4.37, 3.6.1.15, 3.6.1.5, 3.6.1.6, 3.6.1.9, 3.6.4.9
   H2O + CDP <=> H(+) + CMP + phosphate  (intracellular)

Genes: ECP_2277, ECP_2278, ECP_2640, ECP_2641, MetaCyc_GIY5_2289_MONOMER, MetaCyc_GIY5_2290_MONOMER, MetaCyc_GIY5_2657_MONOMER, MetaCyc_GIY5_2658_MONOMER, ECP_0179, ECP_0921, MetaCyc_GIY5_177_MONOMER, MetaCyc_GIY5_926_MONOMER, ECP_0031, ECP_0032, MetaCyc_GIY5_30_MONOMER, MetaCyc_GIY5_31_MONOMER, ECP_4494, ECP_4495, MetaCyc_GIY5_2886_MONOMER, MetaCyc_GIY5_4536_MONOMER, MetaCyc_GIY5_4537_MONOMER, ECP_1054, MetaCyc_GIY5_1061_MONOMER, ECP_0950, MetaCyc_GIY5_955_MONOMER, ECP_3740, MetaCyc_GIY5_3769_MONOMER, ECP_3252, ECP_3383, ECP_3747, ECP_4200, ECP_4201, ECP_2523, MetaCyc_GIY5_2536_MONOMER, ECP_2105, ECP_2761, MetaCyc_GIY5_2783_MONOMER, ECP_2500, MetaCyc_GIY5_2514_MONOMER, ECP_2106, MetaCyc_GIY5_2118_MONOMER, ECP_0541, ECP_2330, ECP_2726, ECP_4154, ECP_4757, ECP_4040, MetaCyc_GIY5_4072_MONOMER, ECP_2867, MetaCyc_GIY5_2889_MONOMER, ECP_2182, MetaCyc_GIY5_2194_MONOMER, ECP_0412, MetaCyc_GIY5_413_MONOMER, ECP_2202, ECP_0902, MetaCyc_GIY5_907_MONOMER, ECP_4487, MetaCyc_GIY5_2117_MONOMER, ECP_0192, ECP_0221, ECP_0531, ECP_0670, ECP_1091, ECP_1786, ECP_3902, ECP_4074, ECP_4508, ECP_4755, ECP_3738, ECP_2948, MetaCyc_GIY5_3767_MONOMER, ECP_1090, ECP_1285, MetaCyc_GIY5_1294_MONOMER, ECP_4768, ECP_4766, MetaCyc_GIY5_4756_MONOMER, ECP_2840, MetaCyc_GIY5_2861_MONOMER, MetaCyc_GIY5_1097_MONOMER, ECP_2200, ECP_2206, MetaCyc_GIY5_2218_MONOMER, ECP_1334, MetaCyc_GIY5_1343_MONOMER, ECP_2762, ECP_4467, MetaCyc_GIY5_1712_MONOMER, ECP_1006, ECP_1011, ECP_1010, ECP_1523, ECP_1007, ECP_1009, ECP_1008, ECP_2205, MetaCyc_GIY5_58_MONOMER, MetaCyc_GIY5_1085_MONOMER, MetaCyc_GIY5_2236_MONOMER, MetaCyc_GIY5_2614_MONOMER, MetaCyc_GIY5_3276_MONOMER, MetaCyc_GIY5_4281_MONOMER, MetaCyc_GIY5_2198_MONOMER